# Cardiolipin Biosynthesis CL(18:2(9Z,12Z)/18:2(9Z,12Z)/18:2(9Z,12Z)/18:0) (SMP0217684)

Organism: Homo sapiens
Category: Metabolic

## Description
Cardiolipin (CL) is an important component of the inner mitochondrial membrane where it constitutes about 20% of the total lipid composition. It is essential for the optimal function of numerous enzymes that are involved in mitochondrial energy metabolism (Wikipedia). Cardiolipin biosynthesis occurs mainly in the mitochondria, but there also exists an alternative synthesis route for CDP-diacylglycerol that takes place in the endoplasmic reticulum. This second route may supplement this pathway. All membrane-localized enzymes are coloured dark green in the image. First, dihydroxyacetone phosphate (or glycerone phosphate) from glycolysis is used by the cytosolic enzyme glycerol-3-phosphate dehydrogenase [NAD(+)] to synthesize sn-glycerol 3-phosphate. Second, the mitochondrial outer membrane enzyme glycerol-3-phosphate acyltransferase esterifies an acyl-group to the sn-1 position of sn-glycerol 3-phosphate to form 1-acyl-sn-glycerol 3-phosphate (lysophosphatidic acid or LPA). Third, the enzyme 1-acyl-sn-glycerol-3-phosphate acyltransferase converts LPA into phosphatidic acid (PA or 1,2-diacyl-sn-glycerol 3-phosphate) by esterifying an acyl-group to the sn-2 position of the glycerol backbone. PA is then transferred to the inner mitochondrial membrane to continue cardiolipin synthesis. Fourth, magnesium-dependent phosphatidate cytidylyltransferase catalyzes the conversion of PA into CDP-diacylglycerol. Fifth, CDP-diacylglycerol--glycerol-3-phosphate 3-phosphatidyltransferase synthesizes phosphatidylglycerophosphate (PGP). Sixth, phosphatidylglycerophosphatase and protein-tyrosine phosphatase dephosphorylates PGP to form phosphatidylglycerol (PG). Last, cardiolipin synthase catalyzes the synthesis of cardiolipin by transferring a phosphatidyl group from a second CDP-diacylglycerol to PG. It requires a divalent metal cation cofactor.

## References
PMID 16678169, PMID 21173190, PMID 22409430, PMID 16460752, PMID 24549054, PMID 7772607, PMID 14702039, PMID 17974005